A KEGG organism pathway
Organism: Rhodococcus opacus B4 (Prokaryotes > Bacteria > Actinomycetota > Rhodococcus)
Genes are placed on KEGG's reference pathway by orthology. The organism may not use every step.

Reaction sequence 1 (genes listed for only part of it):
Step 1: D-Glucose 1-phosphate => UDP-glucose. UTP + D-Glucose 1-phosphate <=> Diphosphate + UDP-glucose (R00289, EC 2.7.7.9). Catalysed by UTP--glucose-1-phosphate uridylyltransferase: galU (ROP_56970).
Step 2: UDP-glucose => Amylose. UDP-glucose + Amylose <=> UDP + Amylose (R00292, EC 2.4.1.11). Catalysed by glycogen synthase: ROP_65120.
Step 3: From the substrate of step 1: D-Glucose 1-phosphate => ADP-glucose. ATP + D-Glucose 1-phosphate <=> Diphosphate + ADP-glucose (R00948, EC 2.7.7.27). Catalysed by glucose-1-phosphate adenylyltransferase: glgC (ROP_60350).
Step 4: ADP-glucose => Amylose. Reaction R02421. No gene is listed for this step.
Step 5: Amylose <=> Starch (R02110, EC 2.4.1.18). Catalysed by 1,4-alpha-glucan branching enzyme: glgB (ROP_11580); 1,4-alpha-glucan branching enzyme: ROP_65130.

Reaction sequence 2 (genes listed for only part of it):
Step 1: D-Glucose 1-phosphate => ADP-glucose. Reaction R00948 (glgC), as in step 3 of reaction sequence 1.
Step 2: ADP-glucose => Amylose. Reaction R02421. No gene is listed for this step.
Step 3: Amylose => Starch. Reaction R02110 (glgB, ROP_65130), as in step 5 of reaction sequence 1.
Step 4: Starch => Maltodextrin. Starch + n H2O <=> (n+1) Maltodextrin (R11261, EC 3.2.1.68). Catalysed by isoamylase: glgX (ROP_07840), glgX (ROP_65030).
Step 5: Maltodextrin <=> 1-alpha-D-[(1->4)-alpha-D-Glucosyl](n-1)-alpha-D-glucopyranoside (R01824, EC 5.4.99.15). Catalysed by (1->4)-alpha-D-glucan 1-alpha-D-glucosylmutase: treY (ROP_07850).
Step 6: 1-alpha-D-[(1->4)-alpha-D-Glucosyl](n-1)-alpha-D-glucopyranoside => alpha,alpha-Trehalose. 1-alpha-D-[(1->4)-alpha-D-Glucosyl](n-1)-alpha-D-glucopyranoside + H2O <=> alpha,alpha-Trehalose + Maltodextrin (R11256, EC 3.2.1.141). Catalysed by maltooligosyltrehalose trehalohydrolase: treZ (ROP_07900).

Reaction sequence 3:
Step 1: Starch => D-Glucose 1-phosphate. Starch + Orthophosphate <=> Amylose + D-Glucose 1-phosphate (R02111, EC 2.4.1.1). Catalysed by glycogen phosphorylase: glgP (ROP_11560); 4-alpha-glucanotransferase: malQ (ROP_49140).
Step 2: D-Glucose 1-phosphate <=> D-Glucose 6-phosphate (R08639, EC 5.4.2.2). Catalysed by phosphoglucomutase: pgm (ROP_64700).

Further reactions:
D-Glucose 1-phosphate => CDP-glucose. CTP + D-Glucose 1-phosphate <=> Diphosphate + CDP-glucose (R00956, EC 2.7.7.33). Catalysed by glucose-1-phosphate cytidylyltransferase: ROP_58090.
D-Glucose => D-Glucose 6-phosphate. ATP + D-Glucose <=> ADP + D-Glucose 6-phosphate (R00299, EC 2.7.1.2). Catalysed by glucokinase: ROP_52350, glk (ROP_10750), glk (ROP_41910), glk (ROP_08440).
alpha,alpha-Trehalose => D-Glucose. alpha,alpha-Trehalose + H2O <=> 2 D-Glucose (R00010, EC 3.2.1.28). Catalysed by alpha,alpha-trehalase: ROP_48210, ROP_09950.
alpha,alpha-Trehalose => D-Glucose + beta-D-Glucose 1-phosphate. alpha,alpha-Trehalose + Orthophosphate <=> D-Glucose + beta-D-Glucose 1-phosphate (R02727, EC 2.4.1.64). Catalysed by alpha,alpha-trehalose phosphorylase: ROP_54720.
D-Glucose 6-phosphate <=> D-Fructose 6-phosphate (R00771, EC 5.3.1.9). Catalysed by glucose-6-phosphate isomerase: pgi (ROP_56360).
UDP-glucose + D-Glucose 6-phosphate => alpha,alpha'-Trehalose 6-phosphate. UDP-glucose + alpha-D-Glucose 6-phosphate <=> UDP + alpha,alpha'-Trehalose 6-phosphate (R02737, EC 2.4.1.15). Catalysed by trehalose 6-phosphate synthase: otsA (ROP_02140), otsA (ROP_48060).
alpha,alpha-Trehalose => alpha,alpha'-Trehalose 6-phosphate. alpha,alpha-Trehalose + Protein N(pi)-phospho-L-histidine <=> alpha,alpha'-Trehalose 6-phosphate + Protein histidine (R02780, EC 2.7.1.201). Catalysed by sugar PTS system EIIA component: ROP_12550.
D-Glucose 1-phosphate + ADP-glucose => alpha-Maltose 1-phosphate. ADP-glucose + D-Glucose 1-phosphate <=> ADP + alpha-Maltose 1-phosphate (R11530, EC 2.4.1.342). Catalysed by alpha-maltose-1-phosphate synthase: glgA (ROP_60340).
alpha-Maltose 1-phosphate => Amylose. alpha-Maltose 1-phosphate + Amylose(n) <=> Orthophosphate + Amylose(n+2) (R09994, EC 2.4.99.16). Catalysed by starch synthase (maltosyl-transferring): glgE (ROP_11570).
Cellobiose => D-Glucose. Cellobiose + H2O <=> 2 D-Glucose (R00306, EC 3.2.1.21). Catalysed by beta-glucosidase: ROP_07590.
Cellodextrin => Cellobiose + D-Glucose. Cellodextrin + (n-2) H2O <=> (n-2) D-Glucose + Cellobiose (R02887, EC 3.2.1.21). Catalysed by beta-glucosidase: ROP_07590.
Starch <=> Dextrin + Maltose (R02112, EC 3.2.1.1). Catalysed by maltose alpha-D-glucosyltransferase / alpha-amylase: treS (ROP_61000).
Maltose => D-Glucose. Maltose + H2O <=> 2 D-Glucose (R00028, EC 3.2.1.20). Catalysed by alpha-glucosidase: aglA (ROP_41880), aglA (ROP_11040).
Maltose <=> alpha,alpha-Trehalose (R01557, EC 5.4.99.16). Catalysed by maltose alpha-D-glucosyltransferase / alpha-amylase: treS.
Maltose => Maltose 6'-phosphate. Protein N(pi)-phospho-L-histidine + Maltose <=> Protein histidine + Maltose 6'-phosphate (R04111, EC 2.7.1.208). Catalysed by sugar PTS system EIIA component: ROP_12550.
Maltose => D-Glucose + Amylose. Amylose + n D-Glucose <=> n Maltose (R05196, EC 2.4.1.25). Catalysed by 4-alpha-glucanotransferase: malQ.
Maltose => alpha-Maltose 1-phosphate. ATP + Maltose <=> ADP + alpha-Maltose 1-phosphate (R09945, EC 2.7.1.175). Catalysed by maltokinase: ROP_61010.
Maltodextrin => Maltose. Maltodextrin + H2O <=> Maltose (R11262, EC 3.2.1.1). Catalysed by maltose alpha-D-glucosyltransferase / alpha-amylase: treS.
Sucrose => D-Glucose + D-Fructose. Sucrose + H2O <=> D-Fructose + D-Glucose (R00801, EC 3.2.1.20). Catalysed by alpha-glucosidase: aglA.
D-Fructose => D-Fructose 6-phosphate. ATP + D-Fructose <=> ADP + D-Fructose 6-phosphate (R00760, EC 2.7.1.4). Catalysed by fructokinase: ROP_25070.
beta-D-Glucoside => D-Glucose. beta-D-Glucoside + H2O <=> D-Glucose + ROH (R03527, EC 3.2.1.21). Catalysed by beta-glucosidase: ROP_07590.

The pathway described above: Starch and sucrose metabolism - Rhodococcus opacus B4
KEGG pathway rop00500
Class: Metabolism > Carbohydrate metabolism

Modules complete in this genome:
Glycogen biosynthesis, glucose-1P => glycogen/starch (M00854)
